One subsystem of 16bestgem Phytophthora infestans, a genome-scale metabolic model of Phytophthora infestans: 4 reactions and 57 genes.

1. 1.10.2.2-RXN
   a ubiquinol [cytosol] + 2 an oxidized c-type cytochrome [extracellular] -> 2 H+ [extracellular] + a ubiquinone [cytosol] + 2 a reduced c-type cytochrome [extracellular]
   Genes: (PITG_13682T0) or (PITG_14279T0) or (PITG_05840T0) or (PITG_00997T0) or (PITG_04726T0) or (PITG_13736T0) or (PITG_14278T0 and PITG_10167T0) or (PITG_18776T0)

2. cytochrome-c oxidase
   8 H+ [cytosol] + dioxygen [cytosol] + 4 a reduced c-type cytochrome [extracellular] -> 4 H+ [extracellular] + 2 H2O [cytosol] + 4 an oxidized c-type cytochrome [extracellular]
   Genes: (PITG_12049T0) or (PITG_00688T0 and PITG_16016T0) or (PITG_03263T0) or (PITG_12427T0) or (PITG_00688T0) or (PITG_16016T0)

3. NADH dehydrogenase (ubiquinone-8 )
   NADH [cytosol] + a ubiquinone [cytosol] + 5 H+ [cytosol] <-> 4 H+ [extracellular] + NAD+ [cytosol] + a ubiquinol [cytosol]
   Genes: (PITG_09016T0 and PITG_09031T0 and PITG_09015T0) or (PITG_03033T0) or (PITG_12309T0) or (PITG_06815T0) or (PITG_01781T0) or (PITG_14848T0 and PITG_14863T0) or (PITG_09472T0) or (PITG_14223T0) or (PITG_19880T0) or (PITG_13728T0) or (PITG_09438T0) or (PITG_11795T0) or (PITG_11999T0) or (PITG_16670T0) or (PITG_13683T0) or (PITG_20173T0 and PITG_07860T0) or (PITG_13672T0) or (PITG_12520T0) or (PITG_08565T0) or (PITG_14612T0) or (PITG_23229T0) or (PITG_09032T0) or (PITG_11036T0) or (PITG_09445T0) or (PITG_09436T0) or (PITG_11561T0) or (PITG_13727T0) or (PITG_09016T0 and PITG_09032T0 and PITG_09031T0 and PITG_09015T0) or (PITG_11653T0 and PITG_04794T0) or (PITG_14849T0) or (PITG_02223T0)

4. succinate dehydrogenase (irreversible)
   a ubiquinone + succinate -> a ubiquinol + fumarate  (cytosol)
   Genes: (PITG_12905T0) or (PITG_10951T0 and PITG_17237T0) or (PITG_18354T0) or (PITG_16480T0) or (PITG_19547T0 and PITG_19550T0) or (PITG_11138T0)

Genes: PITG_13682T0, PITG_14279T0, PITG_05840T0, PITG_00997T0, PITG_04726T0, PITG_13736T0, PITG_14278T0, PITG_10167T0, PITG_18776T0, PITG_12049T0, PITG_00688T0, PITG_16016T0, PITG_03263T0, PITG_12427T0, PITG_09016T0, PITG_09031T0, PITG_09015T0, PITG_03033T0, PITG_12309T0, PITG_06815T0, PITG_01781T0, PITG_14848T0, PITG_14863T0, PITG_09472T0, PITG_14223T0, PITG_19880T0, PITG_13728T0, PITG_09438T0, PITG_11795T0, PITG_11999T0, PITG_16670T0, PITG_13683T0, PITG_20173T0, PITG_07860T0, PITG_13672T0, PITG_12520T0, PITG_08565T0, PITG_14612T0, PITG_23229T0, PITG_09032T0, PITG_11036T0, PITG_09445T0, PITG_09436T0, PITG_11561T0, PITG_13727T0, PITG_11653T0, PITG_04794T0, PITG_14849T0, PITG_02223T0, PITG_12905T0, PITG_10951T0, PITG_17237T0, PITG_18354T0, PITG_16480T0, PITG_19547T0, PITG_19550T0, PITG_11138T0

Subsystem: aerobic respiration I (cytochrome c)